A KEGG organism pathway
Organism: Streptococcus thermophilus LMG 18311 (Prokaryotes > Bacteria > Bacilli > Streptococcus)
Derived from the reference map by orthology, which does not show that the pathway is active here.

Genes:
- atpA (stu0482): H+-translocating ATPase alpha subunit [K02111; EC 7.1.2.2, 7.2.2.1]
- atpD (stu0484): H+-translocating ATPase beta subunit [K02112; EC 7.1.2.2, 7.2.2.1]
- atpG (stu0483): H+-translocating ATPase gamma subunit [K02115]
- atpH (stu0481): H+-translocating ATPase delta subunit [K02113]
- atpC (stu0485): H+-translocating ATPase epsilon subunit [K02114]
- atpB (stu0479): H+-translocating ATPase a subunit [K02108]
- atpF (stu0480): H+-translocating ATPase b subunit [K02109]
- atpE (stu0478): proton-translocating ATPase, c subunit [K02110]
- ppaC (stu0372): manganese-dependent inorganic pyrophosphatase [K15986; EC 3.6.1.1]

This pathway is Oxidative phosphorylation - Streptococcus thermophilus LMG 18311.
KEGG pathway stl00190
Class: Metabolism > Energy metabolism

Modules complete in this genome:
- F-type ATPase, prokaryotes and chloroplasts (M00157)
